Pathway: Lipopolysaccharide biosynthesis - Halomonas sp. A3H3
KEGG pathway haah00540
Organism: Halomonas sp. A3H3 (Prokaryotes > Bacteria > other Gammaproteobacteria > Halomonas)
Derived from the reference map by orthology, which does not show that the pathway is active here.
Only part of this genome's gene assignments is listed here.
Class: Metabolism > Glycan biosynthesis and metabolism

KDO2-lipid A biosynthesis, Raetz pathway, LpxL-LpxM type (module M00060, partly present):
(1) UDP-N-acetyl-alpha-D-glucosamine => UDP-3-O-(3-hydroxytetradecanoyl)-N-acetylglucosamine. (3R)-3-Hydroxytetradecanoyl-[acyl-carrier protein] + UDP-N-acetyl-alpha-D-glucosamine <=> Acyl-carrier protein + UDP-3-O-(3-hydroxytetradecanoyl)-N-acetylglucosamine (R04567, EC 2.3.1.129). Catalysed by UDP-N-acetylglucosamine acyltransferase: lpxA (HALA3H3_210107).
(2) UDP-3-O-(3-hydroxytetradecanoyl)-N-acetylglucosamine => UDP-3-O-(3-hydroxytetradecanoyl)-D-glucosamine. UDP-3-O-(3-hydroxytetradecanoyl)-N-acetylglucosamine + H2O <=> UDP-3-O-(3-hydroxytetradecanoyl)-D-glucosamine + Acetate (R04587, EC 3.5.1.108). Catalysed by UDP-3-O-[3-hydroxymyristoyl] N-acetylglucosamine deacetylase: lpxC (HALA3H3_950045).
(3) UDP-3-O-(3-hydroxytetradecanoyl)-D-glucosamine => UDP-2,3-bis(3-hydroxytetradecanoyl)glucosamine. UDP-3-O-(3-hydroxytetradecanoyl)-D-glucosamine + (3R)-3-Hydroxytetradecanoyl-[acyl-carrier protein] <=> UDP-2,3-bis(3-hydroxytetradecanoyl)glucosamine + Acyl-carrier protein (R04550, EC 2.3.1.191). Catalysed by UDP-3-O-[3-hydroxymyristoyl] glucosamine N-acyltransferase: lpxD (HALA3H3_210109).
(4) UDP-2,3-bis(3-hydroxytetradecanoyl)glucosamine => Lipid X. UDP-2,3-bis(3-hydroxytetradecanoyl)glucosamine + H2O <=> UMP + Lipid X (R04549, EC 3.6.1.54). Catalysed by UDP-2,3-diacylglucosamine hydrolase: lpxH (HALA3H3_840036).
(5) UDP-2,3-bis(3-hydroxytetradecanoyl)glucosamine + Lipid X => Lipid A disaccharide. UDP-2,3-bis(3-hydroxytetradecanoyl)glucosamine + Lipid X <=> UDP + Lipid A disaccharide (R04606, EC 2.4.1.182). Catalysed by lipid-A-disaccharide synthase: lpxB (HALA3H3_210106).
(6) Lipid A disaccharide => 2,3,2'3'-Tetrakis(3-hydroxytetradecanoyl)-D-glucosaminyl-1,6-beta-D-glucosamine 1,4'-bisphosphate. ATP + Lipid A disaccharide <=> ADP + 2,3,2'3'-Tetrakis(3-hydroxytetradecanoyl)-D-glucosaminyl-1,6-beta-D-glucosamine 1,4'-bisphosphate (R04657, EC 2.7.1.130). Catalysed by tetraacyldisaccharide 4'-kinase: lpxK (HALA3H3_950032).
(7) 2,3,2'3'-Tetrakis(3-hydroxytetradecanoyl)-D-glucosaminyl-1,6-beta-D-glucosamine 1,4'-bisphosphate => 3-Deoxy-D-manno-octulosonyl-lipid IV(A). 2,3,2'3'-Tetrakis(3-hydroxytetradecanoyl)-D-glucosaminyl-1,6-beta-D-glucosamine 1,4'-bisphosphate + CMP-3-deoxy-D-manno-octulosonate <=> 3-Deoxy-D-manno-octulosonyl-lipid IV(A) + CMP (R04658, EC 2.4.99.12). Catalysed by 3-deoxy-D-manno-octulosonic-acid transferase: kdtA (HALA3H3_360022).
(8) 3-Deoxy-D-manno-octulosonyl-lipid IV(A) => KDO2-lipid IVA. 3-Deoxy-D-manno-octulosonyl-lipid IV(A) + CMP-3-deoxy-D-manno-octulosonate <=> KDO2-lipid IVA + CMP (R05074, EC 2.4.99.13). Catalysed by 3-deoxy-D-manno-octulosonic-acid transferase: kdtA.
(9) KDO2-lipid IVA => Lauroyl-KDO2-lipid IV(A). Reaction R05146.
(10) Lauroyl-KDO2-lipid IV(A) => KDO2-lipid A. Reaction R05075.

Further reactions:
* 1-Dephospho-KDO2-lipid A => 1-PEtN-KDO2-lipid A. Phosphatidylethanolamine + 1-Dephospho-KDO2-lipid A <=> Diacylglycerol + 1-PEtN-KDO2-lipid A (R12202, EC 2.7.8.43). Catalysed by lipid A ethanolaminephosphotransferase: eptA (HALA3H3_400024), eptA (HALA3H3_870020).
* 4'-Dephosphorylated 1-PEtN-KDO-lipid A => H. pylori KDO-lipid A. 4'-Dephosphorylated 1-PEtN-KDO-lipid A + H2O <=> H. pylori KDO-lipid A + (R)-3-(Tetradecanoyloxy)hexadecanoic acid (R12204, EC 3.1.1.-). Catalysed by lipid A 3-O-deacylase: HALA3H3_30167.
* 3-Deoxy-D-manno-octulosonyl-lipid IV(A) => 4-O-Phospho-alpha-Kdo-(2->6)-lipid IVA. 3-Deoxy-D-manno-octulosonyl-lipid IV(A) + ATP <=> 4-O-Phospho-alpha-Kdo-(2->6)-lipid IVA + ADP (R09767, EC 2.7.1.166). Catalysed by 3-deoxy-D-manno-octulosonic acid kinase: kdkA (HALA3H3_360025).
* KDO2-lipid A => KDO2-lipid A 1-(2-aminoethyl diphosphate). Phosphatidylethanolamine + KDO2-lipid A <=> Diacylglycerol + KDO2-lipid A 1-(2-aminoethyl diphosphate) (R11555, EC 2.7.8.43). Catalysed by lipid A ethanolaminephosphotransferase: eptA.
* KDO2-lipid A 1-(2-aminoethyl diphosphate) => KDO2-lipid A 1,4'-bis(2-aminoethyl diphosphate). Phosphatidylethanolamine + KDO2-lipid A 1-(2-aminoethyl diphosphate) <=> Diacylglycerol + KDO2-lipid A 1,4'-bis(2-aminoethyl diphosphate) (R11557, EC 2.7.8.43). Catalysed by lipid A ethanolaminephosphotransferase: eptA.
* KDO2-lipid A => 3'-O-Deacylated KDO2-lipid A. KDO2-lipid A + H2O <=> 3'-O-Deacylated KDO2-lipid A + (R)-3-(Tetradecanoyloxy)tetradecanoic acid (R12196, EC 3.1.1.-). Catalysed by lipid A 3-O-deacylase: HALA3H3_30167.
* 3-Deoxy-D-manno-octulosonyl-lipid IV(A) + CMP-3-deoxy-D-manno-octulosonate <=> Di[3-deoxy-D-manno-octulosonyl]-lipid IV(A) + CMP (R06285, EC 2.4.99.13). Catalysed by 3-deoxy-D-manno-octulosonic-acid transferase: kdtA.

Other genes on the map:
* waaF (HALA3H3_360033): lipopolysaccharide heptosyltransferase II [K02843; EC 2.4.99.24]
